Terpenoid backbone biosynthesis in Streptococcus mutans U2A
Subsystem of AGORA2 Streptococcus mutans U2A, a genome-scale metabolic model of Streptococcus mutans U2A, version 2.01. It holds 6 reactions and 3 genes.

- 4-(cytidine 5-diphospho)-2-C-methyl-D-erythritol + ATP => 2-phospho-4-(cytidine 5-diphospho)-2-C-methyl-D-erythritol + ADP + proton in the cytosol. 4-(cytidine 5-diphospho)-2-C-methyl-D-erythritol kinase (EC 2.7.1.148), encoded by SMU86_RS01735. MetaNetX MNXR1102.
- Farnesyl diphosphate + 3 Isopentenyl diphosphate => all-trans-Hexaprenyl diphosphate + 3 Diphosphate in the cytosol. Hexaprenyl-pyrophosphate-synthase (EC 2.5.1.83), no gene assigned. MetaNetX MNXR57406.
- all-trans-Hexaprenyl diphosphate + Isopentenyl diphosphate => all-trans-Heptaprenyl diphosphate + Diphosphate in the cytosol. trans-hexaprenyltranstransferase (EC 2.5.1.30), no gene assigned. MetaNetX MNXR69238.
- all-trans-Heptaprenyl diphosphate + Isopentenyl diphosphate => all-trans-Octaprenyl diphosphate + Diphosphate in the cytosol. all-trans-Heptaprenyltransferase (EC 2.5.1.90), no gene assigned. MetaNetX MNXR74518.
- Dimethylallyl diphosphate + Leachianone G <=> Diphosphate + Sophoraflavanone G in the cytosol. dimethylallyl-diphosphate:leachianone-G 2-dimethylallyltransferase, encoded by SMU86_RS05035.
- Water + O2 + Prenyl-L-cysteine => L-cysteine + Hydrogen peroxide + Prenal in the cytosol. S-prenyl-L-cysteine:oxygen oxidoreductase, encoded by msrA [WP_002264952.1].